A KEGG organism pathway
Organism: Pseudoxanthomonas suwonensis J1 (Prokaryotes > Bacteria > other Gammaproteobacteria > Pseudoxanthomonas)
Genes are placed on KEGG's reference pathway by orthology. The organism may not use every step.

Reactions
  L-Tyrosine => L-Tyrosyl-tRNA(Tyr). ATP + L-Tyrosine + tRNA(Tyr) <=> AMP + Diphosphate + L-Tyrosyl-tRNA(Tyr) (R02918, EC 6.1.1.1). Catalysed by tyrosyl-tRNA synthetase: WQ53_06995.
  L-Alanine => L-Alanyl-tRNA. ATP + L-Alanine + tRNA(Ala) <=> AMP + Diphosphate + L-Alanyl-tRNA (R03038, EC 6.1.1.7). Catalysed by alanyl-tRNA synthetase: WQ53_13240.
  L-Arginine => L-Arginyl-tRNA(Arg). ATP + L-Arginine + tRNA(Arg) <=> AMP + Diphosphate + L-Arginyl-tRNA(Arg) (R03646, EC 6.1.1.19). Catalysed by arginyl-tRNA synthetase: argS (WQ53_07090).
  L-Asparagine => L-Asparaginyl-tRNA(Asn). ATP + L-Asparagine + tRNA(Asn) <=> AMP + Diphosphate + L-Asparaginyl-tRNA(Asn) (R03648, EC 6.1.1.22). Catalysed by asparaginyl-tRNA synthetase: WQ53_15045.
  L-Cysteine => L-Cysteinyl-tRNA(Cys). ATP + L-Cysteine + tRNA(Cys) <=> AMP + Diphosphate + L-Cysteinyl-tRNA(Cys) (R03650, EC 6.1.1.16). Catalysed by cysteinyl-tRNA synthetase: WQ53_01280.
  L-Glutamine => Glutaminyl-tRNA. ATP + L-Glutamine + tRNA(Gln) <=> AMP + Diphosphate + Glutaminyl-tRNA (R03652, EC 6.1.1.18). Catalysed by glutaminyl-tRNA synthetase: WQ53_11905.
  Glycine => Glycyl-tRNA(Gly). ATP + Glycine + tRNA(Gly) <=> AMP + Diphosphate + Glycyl-tRNA(Gly) (R03654, EC 6.1.1.14). Catalysed by glycyl-tRNA synthetase alpha chain: WQ53_08730; glycyl-tRNA synthetase beta chain: WQ53_08725.
  L-Histidine => L-Histidyl-tRNA(His). ATP + L-Histidine + tRNA(His) <=> AMP + Diphosphate + L-Histidyl-tRNA(His) (R03655, EC 6.1.1.21). Catalysed by histidyl-tRNA synthetase: WQ53_14240.
  L-Isoleucine => L-Isoleucyl-tRNA(Ile). ATP + L-Isoleucine + tRNA(Ile) <=> AMP + Diphosphate + L-Isoleucyl-tRNA(Ile) (R03656, EC 6.1.1.5). Catalysed by isoleucyl-tRNA synthetase: WQ53_13085.
  L-Leucine => L-Leucyl-tRNA. ATP + L-Leucine + tRNA(Leu) <=> AMP + Diphosphate + L-Leucyl-tRNA (R03657, EC 6.1.1.4). Catalysed by leucyl-tRNA synthetase: leuS (WQ53_03320).
  L-Lysine => L-Lysyl-tRNA. ATP + L-Lysine + tRNA(Lys) <=> AMP + Diphosphate + L-Lysyl-tRNA (R03658, EC 6.1.1.6). Catalysed by lysyl-tRNA synthetase, class II: WQ53_14925.
  L-Methionine => L-Methionyl-tRNA. ATP + L-Methionine + tRNA(Met) <=> AMP + Diphosphate + L-Methionyl-tRNA (R03659, EC 6.1.1.10). Catalysed by methionyl-tRNA synthetase: WQ53_01820.
  L-Methionyl-tRNA + 10-Formyltetrahydrofolate <=> Tetrahydrofolate + N-Formylmethionyl-tRNA (R03940, EC 2.1.2.9). Catalysed by methionyl-tRNA formyltransferase: WQ53_06680.
  L-Phenylalanine => L-Phenylalanyl-tRNA(Phe). ATP + L-Phenylalanine + tRNA(Phe) <=> AMP + Diphosphate + L-Phenylalanyl-tRNA(Phe) (R03660, EC 6.1.1.20). Catalysed by phenylalanyl-tRNA synthetase alpha chain: WQ53_13755; phenylalanyl-tRNA synthetase beta chain: WQ53_13760.
  L-Proline => L-Prolyl-tRNA(Pro). ATP + L-Proline + tRNA(Pro) <=> AMP + Diphosphate + L-Prolyl-tRNA(Pro) (R03661, EC 6.1.1.15). Catalysed by prolyl-tRNA synthetase: WQ53_11280.
  L-Serine => L-Seryl-tRNA(Ser). ATP + L-Serine + tRNA(Ser) <=> AMP + Diphosphate + L-Seryl-tRNA(Ser) (R03662, EC 6.1.1.11). Catalysed by seryl-tRNA synthetase: WQ53_14845.
  L-Threonine => L-Threonyl-tRNA(Thr). ATP + L-Threonine + tRNA(Thr) <=> AMP + Diphosphate + L-Threonyl-tRNA(Thr) (R03663, EC 6.1.1.3). Catalysed by threonyl-tRNA synthetase: WQ53_13735.
  L-Tryptophan => L-Tryptophanyl-tRNA(Trp). ATP + L-Tryptophan + tRNA(Trp) <=> AMP + Diphosphate + L-Tryptophanyl-tRNA(Trp) (R03664, EC 6.1.1.2). Catalysed by tryptophanyl-tRNA synthetase: WQ53_10785.
  L-Valine => L-Valyl-tRNA(Val). ATP + L-Valine + tRNA(Val) <=> AMP + Diphosphate + L-Valyl-tRNA(Val) (R03665, EC 6.1.1.9). Catalysed by valyl-tRNA synthetase: WQ53_11310.
  L-Aspartate => L-Aspartyl-tRNA(Asp). tRNA(Asp) + L-Aspartate + ATP <=> L-Aspartyl-tRNA(Asp) + Diphosphate + AMP (R05577, EC 6.1.1.12). Catalysed by aspartyl-tRNA synthetase: WQ53_11770.
  L-Glutamate => L-Glutamyl-tRNA(Glu). tRNA(Glu) + L-Glutamate + ATP <=> L-Glutamyl-tRNA(Glu) + Diphosphate + AMP (R05578, EC 6.1.1.17). Catalysed by glutamyl-tRNA synthetase: WQ53_03410.
  L-Serine => L-Seryl-tRNA(Sec). ATP + L-Serine + tRNA(Sec) <=> AMP + Diphosphate + L-Seryl-tRNA(Sec) (R08218, EC 6.1.1.11). Catalysed by seryl-tRNA synthetase: WQ53_14845.

Other genes on the map
  WQ53_00520: tRNA-Ala [K14218]
  WQ53_16140: tRNA-Ala [K14218]
  WQ53_08785: tRNA-Ala [K14218]
  WQ53_13255: tRNA-Arg [K14219]
  WQ53_01170: tRNA-Arg [K14219]
  WQ53_02215: tRNA-Arg [K14219]
  WQ53_08530: tRNA-Arg [K14219]
  WQ53_12660: tRNA-Asn [K14220]
  WQ53_02175: tRNA-Asp [K14221]
  WQ53_00660: tRNA-Cys [K14222]
  WQ53_06080: tRNA-Gln [K14223]
  WQ53_03870: tRNA-Gln [K14223]
  WQ53_16135: tRNA-Glu [K14224]
  WQ53_13370: tRNA-Glu [K14224]
  WQ53_00665: tRNA-Gly [K14225]
  WQ53_04715: tRNA-Gly [K14225]
  WQ53_03840: tRNA-Gly [K14225]
  WQ53_02220: tRNA-His [K14226]
  WQ53_08790: tRNA-Ile [K14227]
  WQ53_15980: tRNA-Ile [K14227]
  WQ53_12910: tRNA-Leu [K14228]
  WQ53_01040: tRNA-Leu [K14228]
  WQ53_00650: tRNA-Leu [K14228]
  WQ53_02230: tRNA-Leu [K14228]
  WQ53_14115: tRNA-Leu [K14228]
  WQ53_02225: tRNA-Lys [K14229]
  WQ53_11695: tRNA-Lys [K14229]
  WQ53_14190: tRNA-Met [K14230]
  WQ53_05450: tRNA-Met [K14230]
  WQ53_09000: tRNA-Met [K14230]
  WQ53_13835: tRNA-Phe [K14231]
  WQ53_01210: tRNA-Pro [K14232]
  WQ53_13775: tRNA-Pro [K14232]
  WQ53_02210: tRNA-Pro [K14232]
  WQ53_14860: tRNA-Ser [K14233]
  WQ53_02075: tRNA-Ser [K14233]
  WQ53_13250: tRNA-Ser [K14233]
  WQ53_02135: tRNA-Ser [K14233]
  WQ53_03835: tRNA-Thr [K14234]
  WQ53_10760: tRNA-Thr [K14234]
  WQ53_13105: tRNA-Thr [K14234]
  WQ53_03825: tRNA-Trp [K14235]
  WQ53_03845: tRNA-Tyr [K14236]
  WQ53_12675: tRNA-Val [K14237]
  WQ53_00635: tRNA-Val [K14237]
  WQ53_02180: tRNA-Val [K14237]

Name of this pathway: Aminoacyl-tRNA biosynthesis - Pseudoxanthomonas suwonensis J1
KEGG pathway psuw00970
Class: Genetic Information Processing > Translation
